# Triacylglycerol Degradation TG(18:1(9Z)/18:0/22:1(13Z)) (SMP0012779, PW013642)

Organism: Arabidopsis thaliana
Category: Metabolite Pathway / Metabolic

## Summary
In higher plants, the primary seed storage reserve is triacylglycerol rather than carbohydrates. Thus, triacylglycerol degradation is an important pathway from which plants obtain energy for growth. First, triacylglycerol lipase, an enzyme localized to the oil body (storage vacuole) membrane, catalyzes the conversion of a triglyceride into a 1,2-diglyceride. Second, the predicted enzyme diglyceride lipase (coloured orange in the image) is theorized to catalyze the conversion of a 1,2-diglyceride iinto a 2-acylglycerol. Third, a 2-acylglycerol is spontaneously converted into a 1-monoglyceride. Fourth, acylhydrolase catalyzes the conversion of a 1-monoglyceride into glycerol. Fifth, glycerol kinase catalyzes the conversion of glycerol into glycerol 3-phosphate. Sixth, glycerol-3-phosphate dehydrogenase (coloured dark green in the image), localized to the mitochondrial inner membrane, catalyzes the conversion of glycerol 3-phosphate into glycerone phosphate.

## Proteins
glycerol kinase (NHO1, Q9M8L4); acylhydrolase (DSEL, O49523); glycerol 3-phosphate transporter (?, Z0Z000); glycerol-3-phosphate dehydrogenase (SDP6, Q9SS48); diglyceride lipase (?, Z0Z000); triacylglycerol lipase (SDP1, Q9LZA6)

## Metabolites
Adenosine diphosphate; Adenosine triphosphate; DG(18:1(9Z)/18:0/0:0); Erucic acid; Glycerol; Glycerol 3-phosphate; Glycerone phosphate; Hydrogen Ion; MG(0:0/18:0/0:0); MG(18:0/0:0/0:0); Oleic acid; Stearic acid; TG(18:1(9Z)/18:0/22:1(13Z)); Water; an electron-transfer quinone; electron-transfer quinol

## Steps
1. Water + TG(18:1(9Z)/18:0/22:1(13Z)) => DG(18:1(9Z)/18:0/0:0) + Hydrogen Ion + Erucic acid; enzyme: triacylglycerol lipase (SDP1); EC 3.1.1.3
2. DG(18:1(9Z)/18:0/0:0) + Water => Oleic acid + Hydrogen Ion + MG(0:0/18:0/0:0); enzyme: diglyceride lipase (?); EC 3.1.1.34/3.1.1.79
3. MG(0:0/18:0/0:0) => MG(18:0/0:0/0:0); spontaneous
4. Water + MG(18:0/0:0/0:0) => Glycerol + Stearic acid + Hydrogen Ion; enzyme: acylhydrolase (DSEL); EC 3.1.1.23
5. Glycerol + Adenosine triphosphate <=> Adenosine diphosphate + Hydrogen Ion + Glycerol 3-phosphate; enzyme: glycerol kinase (NHO1); EC 2.7.1.30
6. Transport: Glycerol 3-phosphate [Cytosol] => Glycerol 3-phosphate [Mitochondrial Inner Membrane]; transporter: glycerol 3-phosphate transporter (?)
7. Glycerol 3-phosphate + an electron-transfer quinone => Glycerone phosphate + electron-transfer quinol; enzyme: glycerol-3-phosphate dehydrogenase (SDP6); EC 1.1.5.3

## Linked pathways
diacylglycerol and triacylglycerol biosynthesis via TG(18:1(9Z)/18:0/22:1(13Z))

## References
PMID 22303259, PMID 21477884, PMID 14756771, PMID 12586344, PMID 11130712, PMID 27862469, PMID 11130713